A KEGG organism pathway
Organism: Pantoea sp. PSNIH2 (Prokaryotes > Bacteria > Enterobacteria > Pantoea)
The steps and any description are KEGG's general ones. This genome's genes are matched to them by orthology.

## Reactions
* 5-Aminopentanoate <=> 5-Oxopentanoate. 5-Aminopentanoate + 2-Oxoglutarate <=> 5-Oxopentanoate + L-Glutamate (R02274, EC 2.6.1.48). Catalysed by 4-aminobutyrate aminotransferase / (S)-3-amino-2-methylpropionate transaminase / 5-aminovalerate transaminase: PSNIH2_05255.
* 5-Oxopentanoate <=> Glutarate. 5-Oxopentanoate + NAD+ + H2O <=> Glutarate + NADH + H+ (R02401, EC 1.2.1.20). Catalysed by succinate-semialdehyde dehydrogenase / glutarate-semialdehyde dehydrogenase: PSNIH2_10755, gabD (PSNIH2_16110), PSNIH2_21535.
* Crotonoyl-CoA => (S)-3-Hydroxybutanoyl-CoA. (S)-3-Hydroxybutanoyl-CoA <=> Crotonoyl-CoA + H2O (R03026, EC 4.2.1.17). Catalysed by 3-hydroxyacyl-CoA dehydrogenase / enoyl-CoA hydratase / 3-hydroxybutyryl-CoA epimerase: fadJ (PSNIH2_04020); 3-hydroxyacyl-CoA dehydrogenase / enoyl-CoA hydratase / 3-hydroxybutyryl-CoA epimerase / enoyl-CoA isomerase: fadB (PSNIH2_16310).
* (S)-3-Hydroxybutanoyl-CoA <=> Acetoacetyl-CoA. (S)-3-Hydroxybutanoyl-CoA + NAD+ <=> Acetoacetyl-CoA + NADH + H+ (R01975, EC 1.1.1.35). Catalysed by 3-hydroxyacyl-CoA dehydrogenase / enoyl-CoA hydratase / 3-hydroxybutyryl-CoA epimerase: fadJ; 3-hydroxyacyl-CoA dehydrogenase / enoyl-CoA hydratase / 3-hydroxybutyryl-CoA epimerase / enoyl-CoA isomerase: fadB.
* L-Lysine <=> D-Lysine (R00460, EC 5.1.1.10). Catalysed by amino-acid racemase: PSNIH2_03105.
* 2-Oxoadipate => (R)-2-Hydroxyglutarate. 2-Oxoadipate + Oxygen <=> (R)-2-Hydroxyglutarate + CO2 (R13011, EC 1.13.11.93). Catalysed by 2-oxoadipate dioxygenase/decarboxylase: PSNIH2_07970.
* (R)-2-Hydroxyglutarate <=> 2-Oxoglutarate (R13036, EC 1.1.-.-). Catalysed by (R)-2-hydroxyglutarate dehydrogenase: PSNIH2_08810.
* [Dihydrolipoyllysine-residue succinyltransferase] S-glutaryldihydrolipoyllysine => Glutaryl-CoA. Glutaryl-CoA + Enzyme N6-(dihydrolipoyl)lysine <=> CoA + [Dihydrolipoyllysine-residue succinyltransferase] S-glutaryldihydrolipoyllysine (R02571, EC 2.3.1.61). Catalysed by 2-oxoglutarate dehydrogenase E2 component (dihydrolipoamide succinyltransferase): PSNIH2_12000.
* Enzyme N6-(dihydrolipoyl)lysine => Enzyme N6-(lipoyl)lysine. Enzyme N6-(dihydrolipoyl)lysine + NAD+ <=> Enzyme N6-(lipoyl)lysine + NADH + H+ (R07618, EC 1.8.1.4). Catalysed by dihydrolipoyl dehydrogenase: PSNIH2_14305.
* L-Lysine => Cadaverine. L-Lysine <=> Cadaverine + CO2 (R00462, EC 4.1.1.18). Catalysed by lysine decarboxylase: PSNIH2_13940.

This pathway is Lysine degradation - Pantoea sp. PSNIH2.
KEGG pathway panp00310
Class: Metabolism > Amino acid metabolism
